UMP biosynthesis II in an organism or community that the file does not name
Subsystem of SRR22360833_bin.12 (ParkinsonLab/Chicken_microbiome), a genome-scale metabolic model of an organism or community that the file does not name. It holds 4 reactions and 3 genes.

1. Orotidine-5'-phosphate:diphosphate phospho-alpha-D-ribosyl-transferase (rxn01362_c0), EC 2.4.2.10
   PRPP + Orotate → PPi + H+ + Orotidylic acid  (cytosol)
   Genes: k141_59687_709_152

2. orotidine-5'-phosphate carboxy-lyase (UMP-forming) (rxn00710_c0), EC 4.1.1.23
   H+ + Orotidylic acid → CO2 + UMP  (cytosol)
   Genes: k141_59687_3252_2419

3. (S)-Dihydroorotate amidohydrolase (rxn01465_c0), EC 3.5.2.3
   H2O + S-Dihydroorotate ⇌ H+ + N-Carbamoyl-L-aspartate  (cytosol)
   Genes: k141_59687_4328_3303

4. 5-fluorouridine monophosphate:diphosphate phospho-alpha-D-ribosyl-transferase (rxn11759_c0), EC 2.4.2.10
   PRPP + 5-FU → PPi + 5-Fluorouridine monophosphate  (cytosol)
   Genes: k141_59687_709_152

Genes: k141_59687_3252_2419, k141_59687_709_152, k141_59687_4328_3303